One subsystem of GCF_964062635.1_Pediococcus_ethanolidurans_CIRM-BIA2669_protein_gapfilled_noO2_appliedMedium (Shinzen31/models_gapfilled), a genome-scale metabolic model of an organism or community that the file does not name: 8 reactions and 5 genes.
The model file names no subsystems; reactions are grouped by the subsystem or pathway that their identifiers have in BiGG, VMH, KEGG or MetaCyc, so a group may be only a fragment of its pathway.

1. CoA:apo-[acyl-carrier-protein] pantetheinephosphotransferase, EC 2.7.8.-, 2.7.8.7
   apo-ACP + CoA ⇌ Adenosine 3-5-bisphosphate + ACP  (cytosol)
   Genes: WP_057807607.1

2. ATP:pantothenate 4'-phosphotransferase, EC 2.7.1.33
   PAN + ATP → ADP + H+ + 4-phosphopantothenate  (cytosol)
   Genes: WP_216754397.1

3. (R)-4'-Phosphopantothenate:L-cysteine ligase, EC 6.3.2.5
   CTP + L-Cysteine + 4-phosphopantothenate → PPi + CMP + 2 H+ + (R)-4'-Phosphopantothenoyl-L-cysteine  (cytosol)
   Genes: WP_216753634.1

4. N-[(R)-4'-Phosphopantothenoyl]-L-cysteine carboxy-lyase, EC 4.1.1.36
   (R)-4'-Phosphopantothenoyl-L-cysteine + H+ → CO2 + Phosphopantetheine  (cytosol)
   Genes: WP_216753634.1

5. ATP:pantetheine-4'-phosphate adenylyltransferase, EC 2.7.7.3
   ATP + Phosphopantetheine → PPi + Dephospho-CoA  (cytosol)
   Genes: WP_216762718.1

6. ATP:dephospho-CoA 3'-phosphotransferase, EC 2.7.1.24
   Dephospho-CoA + ATP → ADP + CoA + H+  (cytosol)
   Genes: WP_216753864.1

7. (R)-4'-Phosphopantothenate:L-cysteine ligase, EC 6.3.2.5, 6.3.2.51
   ATP + L-Cysteine + 4-phosphopantothenate → PPi + AMP + 2 H+ + (R)-4'-Phosphopantothenoyl-L-cysteine  (cytosol)
   Genes: WP_216753634.1

8. ATP:pantothenate 4'-phosphotransferase, EC 2.7.1.33, 2.7.1.34
   Pantetheine + ATP → ADP + H+ + Phosphopantetheine  (cytosol)
   Genes: WP_216754397.1

Subsystem: Pantothenate and CoA biosynthesis